Secondary transporters in an organism or community that the file does not name
Subsystem of SRR9220598.asm1 (Gibbons-Lab/2021_microbiome_course_data), a genome-scale metabolic model of an organism or community that the file does not name. It holds 8 reactions and 10 genes.
The model file names no subsystems; reactions are grouped by the subsystem or pathway that their identifiers have in BiGG, VMH, KEGG or MetaCyc, so a group may be only a fragment of its pathway.

1. CAt6
   Calcium [cytosol] + Sodium [extracellular space] <-> Calcium [extracellular space] + Sodium [cytosol]
   Genes: k141_48_110
   Rhea 29255, 29256; MetaNetX MNXR96460

2. 2-dehydro-3-deoxy-D-gluconate transport via proton symport, reversible
   2-Dehydro-3-deoxy-D-gluconate [extracellular space] + H+ [extracellular space] -> 2-Dehydro-3-deoxy-D-gluconate [cytosol] + H+ [cytosol]
   Genes: k141_25_62
   Rhea 29943, 29944; MetaNetX MNXR138207

3. GALt2_3
   Beta D-Galactose [extracellular space] + H+ [extracellular space] -> Beta D-Galactose [cytosol] + H+ [cytosol]

4. NAt6
   H+ [extracellular space] + Sodium [extracellular space] -> H+ [cytosol] + Sodium [cytosol]
   Genes: k141_48_164 or k141_69_27

5. D sorbitol transport in via proton symport
   H+ [extracellular space] + D-Sorbitol [extracellular space] -> H+ [cytosol] + D-Sorbitol [cytosol]
   Genes: k141_82_102
   MetaNetX MNXR104291

6. XANt3
   Uracil [extracellular space] + Xanthine [extracellular space] -> Uracil [cytosol] + Xanthine [cytosol]
   Genes: k141_82_46

7. Major Facilitator(MFS) TCDB:2.A.18.6.3
   L-Aspartate [extracellular space] + Sodium [extracellular space] -> L-Aspartate [cytosol] + Sodium [cytosol]
   Genes: k141_24_74 or k141_45_274 or k141_82_106
   MetaNetX MNXR96086

8. Major Facilitator(MFS) TCDB:2.A.1.14.6
   Sodium [extracellular space] + Phosphate [extracellular space] -> Sodium [cytosol] + Phosphate [cytosol]
   Genes: k141_24_10
   MetaNetX MNXR102849

Genes: k141_48_110, k141_25_62, k141_48_164, k141_69_27, k141_82_102, k141_82_46, k141_24_74, k141_45_274, k141_82_106, k141_24_10